De Novo Triacylglycerol Biosynthesis TG(22:0/18:0/12:0) (SMP0139299, PW140967)

Organism: Mus musculus
Category: Metabolite Pathway / Metabolic
Propagated by homology from PW027431

Summary:
A triglyceride (TG, triacylglycerol, TAG, or triacylglyceride) is an ester derived from glycerol and three fatty acids. Triglycerides are the main constituents of body fat in humans and other animals, as well as vegetable fat. They are also present in the blood to enable the bidirectional transference of adipose fat and blood glucose from the liver, and are a major component of human skin oils. (Wikipedia) De novo biosynthesis of triglycerides is also known as the phosphatidic acid pathway, and it is mainly associated with the liver and adipose tissue. All membrane-localized enzymes are coloured dark green in the image. First, dihydroxyacetone phosphate (or glycerone phosphate) from glycolysis is used by the cytosolic enzyme glycerol-3-phosphate dehydrogenase [NAD(+)] to synthesize sn-glycerol 3-phosphate. Second, the mitochondrial outer membrane enzyme glycerol-3-phosphate acyltransferase esterifies an acyl-group to the sn-1 position of sn-glycerol 3-phosphate to form 1-acyl-sn-glycerol 3-phosphate (lysophosphatidic acid or LPA). The next three steps are localized to the endoplasmic reticulum membrane. The enzyme 1-acyl-sn-glycerol-3-phosphate acyltransferase converts LPA into phosphatidic acid (1,2-diacyl-sn-glycerol 3-phosphate) by esterifying an acyl-group to the sn-2 position of the glycerol backbone. Next, magnesium-dependent phosphatidate phosphatase catalyzes the conversion of phosphatidic acid into diacylglycerol. Last, the enzyme diacylglycerol O-acyltransferase synthesizes triacylglycerol from diacylglycerol and a fatty acyl-CoA.

Proteins:
Glycerol-3-phosphate dehydrogenase [NAD(+)], cytoplasmic (Gpd1, P13707); Glycerol-3-phosphate dehydrogenase [NAD(+)], cytoplasmic (Gpd1, Q5DTS5); Glycerol-3-phosphate acyltransferase; 1-acyl-sn-glycerol-3-phosphate acyltransferase

Genes in the diagram:
Gpam, Agpat1, Lpin1, Dgat1

Metabolites:
Coenzyme A; DG(22:0/18:0/0:0); Dihydroxyacetone phosphate; Docosanoyl-CoA; Glycerol 3-phosphate; Hydrogen Ion; Lauroyl-CoA; LysoPA(22:0/0:0); NAD; NADH; PA(22:0/18:0); Phosphate; Stearoyl-CoA; TG(22:0/18:0/12:0); Water

Reactions among these elements:
1. Dihydroxyacetone phosphate + NADH => Glycerol 3-phosphate + NAD; catalyst: Glycerol-3-phosphate dehydrogenase [NAD(+)], cytoplasmic (Gpd1)
2. Docosanoyl-CoA + Glycerol 3-phosphate => Coenzyme A + LysoPA(22:0/0:0); catalyst: Glycerol-3-phosphate acyltransferase (Gpam)
3. LysoPA(22:0/0:0) + Stearoyl-CoA => Coenzyme A + PA(22:0/18:0); catalyst: 1-Acyl-sn-glycerol-3-phosphate acyltransferase (Agpat2)
4. PA(22:0/18:0) + Water => DG(22:0/18:0/0:0) + Phosphate; catalyst: Phosphatidate phosphatase (Lpin1)
5. DG(22:0/18:0/0:0) + Lauroyl-CoA => TG(22:0/18:0/12:0) + Coenzyme A; catalyst: Diacylglycerol O-acyltransferase

References:
PMID 3027100, PMID 3755721, PMID 3015943, PMID 1721057, PMID 16682971, PMID 16141072, PMID 9299423, PMID 14656967, PMID 15367102, PMID 11792863, PMID 11138012, PMID 9789033